A KEGG organism pathway
Organism: Arthrobacter sp. 7749 (Prokaryotes > Bacteria > Actinomycetota > Arthrobacter)
Genes are placed on KEGG's reference pathway by orthology. The organism may not use every step.

Reaction sequence 1:
1. Nitrate => Nitrite. Nitrite + Acceptor + H2O <=> Nitrate + Reduced acceptor (R00798, EC 1.7.99.-). Catalysed by assimilatory nitrate reductase electron transfer subunit: CGQ24_03260; assimilatory nitrate reductase catalytic subunit: CGQ24_03265.
2. Nitrite => Ammonia. Ammonia + 3 NAD+ + 2 H2O <=> Nitrite + 3 NADH + 3 H+ (R00787, EC 1.7.1.15). Catalysed by nitrite reductase (NADH) large subunit: CGQ24_04550; nitrite reductase (NADH) small subunit: nirD (CGQ24_04545).

This pathway is Nitrogen cycle - Arthrobacter sp. 7749.
KEGG pathway artq01310
Class: Pathway map

This map is essentially the same as map00910 Nitrogen metabolism, but an emphasis here is how chemical compounds are transformed as a biogeochemical cycle and how different microorganisms are involved in specific transformation processes represented by KEGG module M numbers. They include: nitrogen fixation of converting atmospheric nitrogen to ammonia by diazotrophs, such as Rhizobium and Klebsiella, nitrification or oxidation of ammonia to nitrite and nitrate by denitrifying bacteria, such as Nitrosospira, denitrification or reduction of nitrate ultimately to molecular nitrogen by denitrifying bacteria, such as Pseudomonas, dissimilatory nitrate reduction from nitrate to ammonia by many bacteria including Enterobacteria, and annamox or anaerobic ammonium oxidation for conversion of nitrite and ammonium ion directly to molecular nitrogen by certain Planctomycetota. In the nitrogen cycle, eukaryotes are involved only in the energy-consuming assimilatory nitrate reduction. More details of organism groups responsible for each transformation step can be viewed from Taxonomy mapping.
